SA300_a (abzuniga22/gem3): Carbohydrate Metabolism
Organism: an organism or community that the file does not name
82 reactions and 67 genes.

1. 6-phospho-beta-galactosidase
   H2O + Lactose-6-phosphate <=> D-Galactose 6-phosphate + beta-D-Glucose  (cytosol)
   Genes: USA300HOU_RS11865

2. galactose-6-phosphate isomerase
   D-Galactose 6-phosphate <=> D-Tagatose 6-phosphate  (cytosol)
   Genes: USA300HOU_RS11890 and USA300HOU_RS11895

3. Galactitol-1-phosphate dehydrogenase, EC 1.1.1.251, 1.1.1.
   Galactitol 1-phosphate + NAD+ <=> H+ + NADH + D-Tagatose 6-phosphate  (cytosol)
   Genes: USA300HOU_RS01290

4. Tagatose-6-phosphate kinase
   ATP + D-Tagatose 6-phosphate => ADP + D-Tagatose 1,6-biphosphate  (cytosol)
   Genes: USA300HOU_RS11880 and USA300HOU_RS11885

5. Tagatose-bisphosphate aldolase, EC 4.1.2.40
   D-Tagatose 1,6-biphosphate <=> Dihydroxyacetone phosphate + Glyceraldehyde 3-phosphate  (cytosol)
   Genes: USA300HOU_RS11880

6. ATP D-glucose 6-phosphotransferase
   ATP + beta-D-Glucose => ADP + beta-D-glucose 6-phosphate  (cytosol)
   Genes: USA300HOU_RS08260

7. beta-D-Glucose-6-phosphate:NADP+ 1-oxoreductase, EC 1.1.1.363, 1.1.1.49
   beta-D-glucose 6-phosphate + NADP+ => 6-phospho-D-glucono-1,5-lactone + H+ + NADPH  (cytosol)
   Genes: USA300HOU_RS08045

8. Glucose-6-phosphate isomerase, EC 5.3.1.9
   beta-D-glucose 6-phosphate => D-Fructose 6-phosphate  (cytosol)
   Genes: USA300HOU_RS04775

9. Arabino-3-hexulose-6-P Isomerase
   Arabino-3-hexulose-6-P <=> D-Fructose 6-phosphate  (cytosol)
   Genes: USA300HOU_RS02995

10. Glutamine-fructose-6-phosphate transaminase
   D-Fructose 6-phosphate + L-Glutamine <=> D-Glucosamine 6-phosphate + L-Glutamate  (cytosol)
   Genes: USA300HOU_RS11625

11. glucosamine-6-phosphate deaminase, EC 3.5.99.6
   D-Glucosamine 6-phosphate + H2O => D-Fructose 6-phosphate + Ammonium  (cytosol)
   Genes: USA300HOU_RS02985

12. 3-Aminopropanoate 2-oxoglutarate aminotransferase
   2-Oxoglutarate + beta-Alanine <=> L-Glutamate + Malonate semialdehyde  (cytosol)
   Genes: USA300HOU_RS14115

13. Tetrahydrofolate:L-glutamate gamma-ligase (ADP-forming), EC 6.3.2.17
   ATP + L-Glutamate + 5,6,7,8-Tetrahydrofolate => ADP + H+ + Phosphate + Tetrahydrofolyl-[Glu](2)  (cytosol)
   Genes: USA300HOU_RS08805

14. methylmalonate-semialdehyde dehydrogenase (malonic semialdehyde), EC 1.2.1, 1.2.1.18, 1.2.1.27
   CoA + Malonate semialdehyde + NAD+ => Acetyl-CoA + CO2 + NADH  (cytosol)

15. Acetyl adenylate CoA ligase AMP-forming
   Acetyl_adenylate + CoA <=> Acetyl-CoA + AMP  (cytosol)
   Genes: USA300HOU_RS14140

16. maltose O-acetyltransferase
   Acetyl-CoA + Maltose => Acetyl-maltose + CoA  (cytosol)
   Genes: USA300HOU_RS13870

17. alpha-D-Glucose 1-epimerase
   D-Glucose <=> beta-D-Glucose  (cytosol)
   Genes: USA300HOU_RS12655

18. Arbutin 6-phosphate glucohydrolase, EC 3.2.1.86
   Arbutin 6-phosphate + H2O => beta-D-glucose 6-phosphate + Hydroquinone  (cytosol)
   Genes: USA300HOU_RS01380

19. 4-Aminobutyraldehyde NAD oxidoreductase
   4-Aminobutanal + H2O + NADP+ => 4-Aminobutanoate + 2 H+ + NADPH  (cytosol)
   Genes: USA300HOU_RS11455

20. acetolactate decarboxylase, EC 4.1.1.5
   (S)-2-Acetolactate + H+ <=> (R)-Acetoin + CO2  (cytosol)
   Genes: USA300HOU_RS14095 or USA300HOU_RS11960

21. N-Acetylneuraminate lyase (reversible)
   N-Acetylneuraminate <=> N-Acetyl-D-mannosamine + Pyruvate  (cytosol)
   Genes: USA300HOU_RS01675

22. N-acetyl-D-mannosamine kinase, EC 2.7.1.60
   N-Acetyl-D-mannosamine + ATP => N-Acetyl-D-mannosamine 6-phosphate + ADP  (cytosol)
   Genes: USA300HOU_RS04115

23. N-acetylmannosamine 6-phosphate epimerase, EC 5.1.3.9
   N-Acetyl-D-glucosamine 6-phosphate <=> N-Acetyl-D-mannosamine 6-phosphate  (cytosol)
   Genes: USA300HOU_RS01690

24. D-alanine transaminase, EC 2.6.1.21
   2-Oxoglutarate + D-Alanine <=> D-Glutamate + Pyruvate  (cytosol)
   Genes: USA300HOU_RS09295

25. L-alanine dehydrogenase, EC 1.4.1.1
   L-Alanine + H2O + NAD+ => H+ + NADH + Ammonium + Pyruvate  (cytosol)
   Genes: USA300HOU_RS07360 or USA300HOU_RS09065

26. alcohol dehydrogenase (methanol), EC 1.1.1.244
   Methanol + NAD+ <=> Formaldehyde + H+ + NADH  (cytosol)
   Genes: USA300HOU_RS06785

27. Ribulose-5-P Synthetase
   Formaldehyde + D-Ribulose 5-phosphate <=> Arabino-3-hexulose-6-P  (cytosol)
   Genes: USA300HOU_RS02990

28. aldehyde dehydrogenase (acetaldehyde, NAD), EC 1.2.1.3, 1.2.1.5
   Acetaldehyde + H2O + NAD+ => Acetate + 2 H+ + NADH  (cytosol)
   Genes: USA300HOU_RS11455

29. Acetate CoA ligase AMP-forming
   Acetate + ATP + H+ => Acetyl_adenylate + Diphosphate  (cytosol)
   Genes: USA300HOU_RS14140

30. amidase, EC 3.5.1.4
   acetamide + H2O => Acetate + Ammonium  (cytosol)
   Genes: USA300HOU_RS10950 or USA300HOU_RS07655

31. betaine-aldehyde dehydrogenase, EC 1.2.1.8
   Betaine aldehyde + H2O + NAD+ => Glycine betaine + 2 H+ + NADH  (cytosol)
   Genes: USA300HOU_RS14160

32. betaine-aldehyde dehydrogenase, EC 1.2.1.8
   Betaine aldehyde + H2O + NADP+ => Glycine betaine + 2 H+ + NADPH  (cytosol)
   Genes: USA300HOU_RS14160

33. beta-glucoside kinase
   cellobiose + H2O <=> D-Glucose 6-phosphate + D-Glucose  (cytosol)
   Genes: USA300HOU_RS01380

34. Glucose-6-phosphate isomerase, EC 5.1.3.15, 5.3.1.9
   D-Glucose 6-phosphate => beta-D-glucose 6-phosphate  (cytosol)
   Genes: USA300HOU_RS04775

35. hexokinase (D-glucose:ATP), EC 2.7.1.1, 2.7.1.2
   ATP + D-Glucose => ADP + D-Glucose 6-phosphate  (cytosol)
   Genes: USA300HOU_RS08260

36. alpha-glucosidase, EC 3.2.1.20
   H2O + Maltose <=> 2 D-Glucose  (cytosol)
   Genes: USA300HOU_RS08055

37. Dihydroxyacetone phosphotransferase, EC 2.7.1.121
   Dihydroxyacetone + Phosphoenolpyruvate => Dihydroxyacetone phosphate + Pyruvate  (cytosol)
   Genes: USA300HOU_RS03520 and USA300HOU_RS03525 and USA300HOU_RS03515

38. dihydroneopterin aldolase
   Dihydroneopterin <=> 6-hydroxymethyl dihydropterin + Glycolaldehyde  (cytosol)
   Genes: USA300HOU_RS02640

39. Glycolaldehyde dehydrogenase, EC 1.2.1.21
   Glycolaldehyde + H2O + NAD+ => Glycolate + 2 H+ + NADH  (cytosol)
   Genes: USA300HOU_RS11455

40. beta-fructofuranosidase, EC 3.2.1.26
   H2O + Sucrose 6-phosphate => D-Fructose + D-Glucose 6-phosphate  (cytosol)
   Genes: USA300HOU_RS10990

41. hexokinase (D-fructose:ATP), EC 2.7.1.1, 2.7.1.4
   ATP + D-Fructose => ADP + D-Fructose 6-phosphate  (cytosol)
   Genes: USA300HOU_RS10985

42. raffinose hydrolyzing enzyme, EC 3.2.1.26
   H2O + Raffinose <=> D-Fructose + Melibiose  (cytosol)
   Genes: USA300HOU_RS10990

43. D-sorbitol dehydrogenase (R)
   NAD+ + D-Sorbitol <=> D-Fructose + H+ + NADH  (cytosol)
   Genes: USA300HOU_RS01290 or USA300HOU_RS01300

44. fructose-1-phosphate kinase, EC 2.7.1.56
   ATP + D-Fructose 1-phosphate => ADP + D-Fructose 1,6-bisphosphate + H+  (cytosol)
   Genes: USA300HOU_RS03775

45. D-Glyceraldehyde dehydrogenase, EC 1.2.1.3
   D-Glyceraldehyde + H2O + NAD+ <=> (R)-Glycerate + 2 H+ + NADH  (cytosol)
   Genes: USA300HOU_RS11455

46. gluconokinase, EC 2.7.1.12
   ATP + D-Gluconate => 6-Phospho-D-gluconate + ADP  (cytosol)
   Genes: USA300HOU_RS13575

47. GTP 7 8-8 9-dihydrolase
   GTP + H2O => Formamidopyrimidine nucleoside triphosphate  (cytosol)
   Genes: USA300HOU_RS02970

48. Formamidopyrimidine nucleoside triphosphate 7 8-8 9-dihydrolase
   Formamidopyrimidine nucleoside triphosphate + H2O <=> Formate + H+ + triaminopyrimidine triphosphate  (cytosol)
   Genes: USA300HOU_RS02970

49. formate dehydrogenase, EC 1.2.1.2
   Formate + NAD+ => CO2 + NADH  (cytosol)
   Genes: USA300HOU_RS00935

50. GTP 7 8-8 9-dihydrolase
   triaminopyrimidine triphosphate <=> 2 5-Diamino-6-5'-triphosphoryl-3' 4'-trihydroxy-2'-oxopentyl- amino-4-oxopyrimidine  (cytosol)
   Genes: USA300HOU_RS02970

51. 2-Amino-4-hydroxy-6-erythro-1 2 3-trihydroxypropyl
   2 5-Diamino-6-5'-triphosphoryl-3' 4'-trihydroxy-2'-oxopentyl- amino-4-oxopyrimidine => 2-Amino-4-hydroxy-6-(erythro-1,2,3-trihydroxypropyl)dihydropteridine triphosphate + H2O  (cytosol)
   Genes: USA300HOU_RS02970

52. 6-pyruvoyltetrahydropterin synthase, EC 4.2.3.12
   2-Amino-4-hydroxy-6-(erythro-1,2,3-trihydroxypropyl)dihydropteridine triphosphate <=> 6-Pyruvoyl-5,6,7,8-tetrahydropterin + H+ + Inorganic triphosphate  (cytosol)
   Genes: USA300HOU_RS03840

53. glucuronate isomerase (D-glucuronate), EC 5.3.1.12
   D-Glucuronate <=> D-Fructuronate  (cytosol)

54. Mannonate oxidoreductase, EC 1.1.1.57
   D-Mannonate + NAD+ <=> D-Fructuronate + H+ + NADH  (cytosol)

55. lactaldehyde dehydrogenase, EC 1.2.1.22
   H2O + L-Lactaldehyde + NAD+ => 2 H+ + L-Lactate + NADH  (cytosol)
   Genes: USA300HOU_RS00890

56. mannitol-1-phosphate 5-dehydrogenase, EC 1.1.1.17
   D-Mannitol 1-phosphate + NAD+ => D-Fructose 6-phosphate + H+ + NADH  (cytosol)
   Genes: USA300HOU_RS11645

57. mannose-6-phosphate isomerase, EC 5.3.1.8
   D-Mannose 6-phosphate => D-Fructose 6-phosphate  (cytosol)
   Genes: USA300HOU_RS11570 or USA300HOU_RS14360

58. myo-inositol 3-phosphatase, EC 3.1.3.25
   H2O + 1D-myo-Inositol 3-phosphate => H+ + myo-Inositol + Phosphate  (cytosol)
   Genes: USA300HOU_RS12510

59. myo-inositol 4-phosphatase, EC 3.1.3.25
   H2O + 1D-myo-Inositol 4-phosphate => H+ + myo-Inositol + Phosphate  (cytosol)
   Genes: USA300HOU_RS12510

60. Maltodextrin glucosidase (maltotriose), EC 3.2.1.20
   H2O + Maltotriose => D-Glucose + Maltose  (cytosol)

61. Protein-Npai-phosphohistidine sugar Npai-phosphotransferase
   H+ [cytosol] + Maltose [cytosol] + Protein N(pi)-phospho-L-histidine <=> Maltose 6'-phosphate [cytosol] + a [protein]-L-histidine
   Genes: USA300HOU_RS07270

62. rxn07486
   H+ [cytosol] + L-xylo-hex-3-ulonolactone + Protein N(pi)-phospho-L-histidine <=> L-ascorbate-6-phosphate [cytosol] + a [protein]-L-histidine
   Genes: USA300HOU_RS01760

63. D-mannonate hydrolyase, EC 4.2.1.8
   D-Mannonate => 2-Dehydro-3-deoxy-D-gluconate + H2O  (cytosol)

64. 2-dehydro-3-deoxygluconokinase, EC 2.7.1.178, 2.7.1.45
   2-Dehydro-3-deoxy-D-gluconate + ATP => 2-Dehydro-3-deoxy-D-gluconate 6-phosphate + ADP + H+  (cytosol)

65. NAPRTase (rev)
   Nicotinate D-ribonucleotide + Diphosphate <=> H+ + Nicotinate + 5-Phospho-alpha-D-ribose 1-diphosphate  (cytosol)
   Genes: USA300HOU_RS10390

66. phosphoribosylpyrophosphate synthetase, EC 2.7.6.1
   ATP + alpha-D-Ribose 5-phosphate <=> AMP + H+ + 5-Phospho-alpha-D-ribose 1-diphosphate  (cytosol)
   Genes: USA300HOU_RS02560

67. nicotinate-nucleotide adenylyltransferase, EC 2.7.7.1, 2.7.7.18
   ATP + H+ + Nicotinate D-ribonucleotide <=> Deamino-NAD+ + Diphosphate  (cytosol)
   Genes: USA300HOU_RS08495

68. NAD synthase (nh3), EC 6.3.1.5, 6.3.5.1
   ATP + Deamino-NAD+ + Ammonium => AMP + NAD+ + Diphosphate  (cytosol)
   Genes: USA300HOU_RS10385

69. D-nopaline dehydrogenase, EC 1.5.1.19
   H2O + NADP+ + D-Nopaline => 2-Oxoglutarate + L-Arginine + H+ + NADPH  (cytosol)
   Genes: USA300HOU_RS12455

70. D-octopine dehydrogenase
   H2O + NADP+ + Octopine => L-Arginine + H+ + NADPH + Pyruvate  (cytosol)
   Genes: USA300HOU_RS12455

71. Phosphoglycolate phosphatase, EC 3.1.3.18
   2-Phosphoglycolate + H2O => Glycolate + H+ + Phosphate  (cytosol)
   Genes: USA300HOU_RS04600 or USA300HOU_RS03000

72. phosphomannomutase, EC 5.4.2.8
   D-Mannose 6-phosphate <=> D-Mannose 1-phosphate  (cytosol)
   Genes: USA300HOU_RS13500

73. phosphopentomutase, EC 5.4.2, 5.4.2.2, 5.4.2.7
   alpha-D-Ribose 1-phosphate <=> alpha-D-Ribose 5-phosphate  (cytosol)
   Genes: USA300HOU_RS00735

74. ribokinase, EC 2.7.1.15
   ATP + D-Ribose => ADP + H+ + alpha-D-Ribose 5-phosphate  (cytosol)
   Genes: USA300HOU_RS01400

75. ribokinase reversible
   ATP + D-Ribose => ADP + alpha-D-Ribose 5-phosphate  (cytosol)
   Genes: USA300HOU_RS01400

76. sedoheptulose 7-phosphate isomerase (reversible)
   Sedoheptulose 7-phosphate <=> D-Glycero-D-manno-heptose 7-phosphate  (cytosol)
   Genes: USA300HOU_RS01685

77. salicylate NADH oxygen oxidoreductase 1-hydroxylating
   2 H+ + NADH + O2 + Salicylate => Catechol + CO2 + H2O + NAD+  (cytosol)
   Genes: USA300HOU_RS12480

78. Catechol oxygen 2 3-oxidoreductasedecyclizing
   Catechol + O2 => 2-Hydroxymuconate semialdehyde + H+  (cytosol)
   Genes: USA300HOU_RS13675

79. sucrose hydrolyzing enzyme, EC 2.4.1.10, 2.4.1.4, 2.4.1.9
   H2O + Sucrose => D-Fructose + D-Glucose  (cytosol)
   Genes: USA300HOU_RS10990

80. trehalose-6-phosphate hydrolase, EC 3.2.1.122, 3.2.1.93
   H2O + alpha,alpha'-Trehalose 6-phosphate => D-Glucose 6-phosphate + D-Glucose  (cytosol)
   Genes: USA300HOU_RS02395

81. D-Ribitol-5-phosphate NAD 2-oxidoreductase
   D-ribitol 5-phosphate + NAD+ <=> H+ + NADH + D-Ribulose 5-phosphate  (cytosol)
   Genes: USA300HOU_RS01330

82. D-Ribitol-5-phosphate NADP 2-oxidoreductase
   H+ + NADPH + D-Ribulose 5-phosphate => D-ribitol 5-phosphate + NADP+  (cytosol)
   Genes: USA300HOU_RS01330